Alginate biosynthesis in an organism or community that the file does not name
Subsystem of SRR9275485.asm1 (Gibbons-Lab/2021_microbiome_course_data), a genome-scale metabolic model of an organism or community that the file does not name. It holds 4 reactions and 2 genes.
The model file names no subsystems; reactions are grouped by the subsystem or pathway that their identifiers have in BiGG, VMH, KEGG or MetaCyc, so a group may be only a fragment of its pathway.

1. GDP mannose 6 dehydrogenase (GDPMANNDH)
   GDP-D-mannose + H2O + 2 NAD+ => GDP D mannuronate + 3 H+ + 2 NADH  (cytosol)
   Genes: k141_168_25

2. Prealginate biosynthesis from KT2440 (PALGSKT)
   5 GDP D mannuronate [cytosol] + H2O [cytosol] => 5 GDP [cytosol] + 5 H+ [periplasm] + Prealginate KT2440 beta 1 4 linked copolymers of beta D mannuronic acid 5 units [periplasm]

3. O Acetylation of Alginate  5 units   acetyl coa dependent (ALGAC5)
   5 Acetyl-CoA [cytosol] + Prealginate KT2440 beta 1 4 linked copolymers of beta D mannuronic acid 5 units [periplasm] => Alginate 5 units of D mannuronate completelly acetylated [periplasm] + 5 CoA [cytosol]
   Genes: k141_141_35

4. Alginate secretion  AlgE dependent (ALGSex6)
   Alginate 5 units of D mannuronate completelly acetylated [periplasm] => Alginate 5 units of D mannuronate completelly acetylated [extracellular space]

Genes: k141_141_35, k141_168_25